A KEGG organism pathway
Organism: Erythrobacter sp. KY5 (Prokaryotes > Bacteria > Alphaproteobacteria > Erythrobacter)
Genes are placed on KEGG's reference pathway by orthology. The organism may not use every step.
Only part of this genome's gene assignments is listed here.

[Reaction sequence 1 (genes listed for only part of it)]
1) D-Glyceraldehyde 3-phosphate + Pyruvate <=> 1-Deoxy-D-xylulose 5-phosphate. Pyruvate + D-Glyceraldehyde 3-phosphate <=> 1-Deoxy-D-xylulose 5-phosphate + CO2 (R05636, EC 2.2.1.7). Catalysed by 1-deoxy-D-xylulose-5-phosphate synthase: CD351_02605.
2) 1-Deoxy-D-xylulose 5-phosphate => 2-C-Methyl-D-erythritol 4-phosphate. 2-C-Methyl-D-erythritol 4-phosphate + NADP+ <=> 1-Deoxy-D-xylulose 5-phosphate + NADPH + H+ (R05688, EC 1.1.1.267). Catalysed by 1-deoxy-D-xylulose-5-phosphate reductoisomerase: CD351_07890.
3) 2-C-Methyl-D-erythritol 4-phosphate => 4-(Cytidine 5'-diphospho)-2-C-methyl-D-erythritol. 2-C-Methyl-D-erythritol 4-phosphate + CTP <=> 4-(Cytidine 5'-diphospho)-2-C-methyl-D-erythritol + Diphosphate (R05633, EC 2.7.7.60). Catalysed by 2-C-methyl-D-erythritol 4-phosphate cytidylyltransferase / 2-C-methyl-D-erythritol 2,4-cyclodiphosphate synthase: CD351_10200.
4) 4-(Cytidine 5'-diphospho)-2-C-methyl-D-erythritol => 2-Phospho-4-(cytidine 5'-diphospho)-2-C-methyl-D-erythritol. 4-(Cytidine 5'-diphospho)-2-C-methyl-D-erythritol + ATP <=> 2-Phospho-4-(cytidine 5'-diphospho)-2-C-methyl-D-erythritol + ADP (R05634, EC 2.7.1.148). Catalysed by 4-diphosphocytidyl-2-C-methyl-D-erythritol kinase: CD351_10800.
5) 2-Phospho-4-(cytidine 5'-diphospho)-2-C-methyl-D-erythritol => 2-C-Methyl-D-erythritol 2,4-cyclodiphosphate. 2-Phospho-4-(cytidine 5'-diphospho)-2-C-methyl-D-erythritol <=> 2-C-Methyl-D-erythritol 2,4-cyclodiphosphate + CMP (R05637, EC 4.6.1.12). Catalysed by 2-C-methyl-D-erythritol 4-phosphate cytidylyltransferase / 2-C-methyl-D-erythritol 2,4-cyclodiphosphate synthase: CD351_10200.
6) 2-C-Methyl-D-erythritol 2,4-cyclodiphosphate => 1-Hydroxy-2-methyl-2-butenyl 4-diphosphate. 2-C-Methyl-D-erythritol 2,4-cyclodiphosphate + 2 Reduced ferredoxin <=> 1-Hydroxy-2-methyl-2-butenyl 4-diphosphate + H2O + 2 Oxidized ferredoxin (R08689, EC 1.17.7.1). Catalysed by (E)-4-hydroxy-3-methylbut-2-enyl-diphosphate synthase: CD351_15440. Alternatively: 1-Hydroxy-2-methyl-2-butenyl 4-diphosphate + H2O + Oxidized flavodoxin <=> 2-C-Methyl-D-erythritol 2,4-cyclodiphosphate + Reduced flavodoxin (R10859, EC 1.17.7.3). Catalysed by (E)-4-hydroxy-3-methylbut-2-enyl-diphosphate synthase: CD351_15440.
7) 1-Hydroxy-2-methyl-2-butenyl 4-diphosphate => Isopentenyl diphosphate. 1-Hydroxy-2-methyl-2-butenyl 4-diphosphate + 2 Reduced ferredoxin + 2 H+ <=> Isopentenyl diphosphate + 2 Oxidized ferredoxin + H2O (R05884, EC 1.17.7.4). Catalysed by 4-hydroxy-3-methylbut-2-en-1-yl diphosphate reductase: CD351_05860.
8) Isopentenyl diphosphate <=> Dimethylallyl diphosphate. Reaction R01123.

[Reaction sequence 2 (genes listed for only part of it)]
1) Dimethylallyl diphosphate + Isopentenyl diphosphate => Geranyl diphosphate. Dimethylallyl diphosphate + Isopentenyl diphosphate <=> Diphosphate + Geranyl diphosphate (R01658, EC 2.5.1.1). Catalysed by farnesyl diphosphate synthase: CD351_09470.
2) Geranyl diphosphate + Isopentenyl diphosphate => trans,trans-Farnesyl diphosphate. Geranyl diphosphate + Isopentenyl diphosphate <=> Diphosphate + trans,trans-Farnesyl diphosphate (R02003, EC 2.5.1.10). Catalysed by farnesyl diphosphate synthase: CD351_09470.
3) trans,trans-Farnesyl diphosphate + Isopentenyl diphosphate => Geranylgeranyl diphosphate. Reaction R02061.

[Further reactions]
Acetyl-CoA <=> Acetoacetyl-CoA. 2 Acetyl-CoA <=> CoA + Acetoacetyl-CoA (R00238, EC 2.3.1.9). Catalysed by acetyl-CoA C-acetyltransferase: CD351_02995, CD351_03085, CD351_04325, CD351_04330, CD351_05760, CD351_10590.
1-Hydroxy-2-methyl-2-butenyl 4-diphosphate => Dimethylallyl diphosphate. Dimethylallyl diphosphate + 2 Oxidized ferredoxin + H2O <=> 1-Hydroxy-2-methyl-2-butenyl 4-diphosphate + 2 Reduced ferredoxin + 2 H+ (R08210, EC 1.17.7.4). Catalysed by 4-hydroxy-3-methylbut-2-en-1-yl diphosphate reductase: CD351_05860.
trans,trans-Farnesyl diphosphate => di-trans,poly-cis-Undecaprenyl diphosphate. trans,trans-Farnesyl diphosphate + 8 Isopentenyl diphosphate <=> di-trans,poly-cis-Undecaprenyl diphosphate + 8 Diphosphate (R06447, EC 2.5.1.31). Catalysed by undecaprenyl diphosphate synthase: uppS (CD351_07880).
trans,trans-Farnesyl diphosphate => all-trans-Octaprenyl diphosphate. trans,trans-Farnesyl diphosphate + 5 Isopentenyl diphosphate <=> all-trans-Octaprenyl diphosphate + 5 Diphosphate (R09248, EC 2.5.1.90). Catalysed by octaprenyl-diphosphate synthase: CD351_07715.
Geranylgeranyl diphosphate => Phytyl diphosphate. Geranylgeranyl diphosphate + 3 H+ + 3 NADPH <=> Phytyl diphosphate + 3 NADP+ (R02063, EC 1.3.1.83). Catalysed by geranylgeranyl diphosphate/geranylgeranyl-bacteriochlorophyllide a reductase: CD351_13920.

Name of this pathway: Terpenoid backbone biosynthesis - Erythrobacter sp. KY5
KEGG pathway erk00900
Class: Metabolism > Metabolism of terpenoids and polyketides
